Model Exported from COBRA Toolbox (Ampholyt/ppa-yli-comparison): Synthesis and degradation of ketone bodies
Organism: Yarrowia lipolytica CLIB122
4 reactions and 3 genes.

1. hydroxymethylglutaryl CoA synthase
   H2O + acetyl-CoA + acetoacetyl-CoA → H+_p+1 + CoA + 3-hydroxy-3-methylglutaryl-CoA  (cytoplasm)
   Genes: YALI0F30481g

2. hydroxymethylglutaryl CoA synthase
   H2O + acetyl-CoA + acetoacetyl-CoA → H+_p+1 + CoA + 3-hydroxy-3-methylglutaryl-CoA  (cytoplasm)
   Genes: YALI0F30481g

3. hydroxymethylglutaryl-CoA lyase
   3-hydroxy-3-methylglutaryl-CoA → acetyl-CoA + acetoacetate  (cytoplasm)
   Genes: YALI0B22550g

4. succinyl-CoA:acetoacetate CoA-transferase
   succinyl-CoA + acetoacetate ⇌ acetoacetyl-CoA + succinate  (cytoplasm)
   Genes: YALI0F26587g

Genes: YALI0F30481g, YALI0F26587g, YALI0B22550g